16bestgem Ectocarpus sp6 SP: tRNA processing
Organism: Ectocarpus
4 reactions and 16 genes.

- a tRNA precursor with a 5' extension and a long 3' trailer + H2O => a tRNA precursor with a 5' extension + a ribonucleoside 5'-monophosphate in the cytosol. 5'-exoribonuclease (misleading), encoded by Ecto_sp6_S_contig32_9712_1.
- a tRNA precursor with a 5' extension + H2O => an uncharged tRNA + a tRNA fragment in the cytosol. RXN0-6480, encoded by (Ecto_sp6_S_contig50_13480_1) or (Ecto_sp6_S_contig24_7364_1) or (Ecto_sp6_S_contig55_14157_1) or (Ecto_sp6_S_contig2_5698_1 and Ecto_sp6_S_contig2_5699_1) or (Ecto_sp6_S_contig32_9631_1) or (Ecto_sp6_S_contig4_11326_1) or (Ecto_sp6_S_contig10_579_1) or (Ecto_sp6_S_contig12_1972_1) or (Ecto_sp6_S_contig72_16373_1) or (Ecto_sp6_S_contig2_5698_1) or (Ecto_sp6_S_contig2_5712_1) or (Ecto_sp6_S_contig7_15951_1) or (Ecto_sp6_S_contig46_12663_1) or (Ecto_sp6_S_contig6_14702_1) or (Ecto_sp6_S_contig5_13414_1).
- a tRNA precursor with a 5' extension and a long 3' trailer + H2O => a tRNA precursor with a 5' extension and a short 3' extension + a nucleoside 5'-monophosphate in the cytosol. RXN0-6479, encoded by Ecto_sp6_S_contig32_9712_1.
- a tRNA precursor with a 5' extension and a short 3' extension + H2O => a tRNA precursor with a short 3' extension + a tRNA fragment in the cytosol. RNase P, encoded by (Ecto_sp6_S_contig2_5698_1) or (Ecto_sp6_S_contig4_11326_1) or (Ecto_sp6_S_contig50_13480_1) or (Ecto_sp6_S_contig24_7364_1) or (Ecto_sp6_S_contig55_14157_1) or (Ecto_sp6_S_contig2_5712_1) or (Ecto_sp6_S_contig32_9631_1) or (Ecto_sp6_S_contig72_16373_1) or (Ecto_sp6_S_contig2_5698_1 and Ecto_sp6_S_contig2_5699_1) or (Ecto_sp6_S_contig12_1972_1) or (Ecto_sp6_S_contig10_579_1) or (Ecto_sp6_S_contig7_15951_1) or (Ecto_sp6_S_contig5_13414_1) or (Ecto_sp6_S_contig46_12663_1) or (Ecto_sp6_S_contig6_14702_1).

Genes: Ecto_sp6_S_contig2_5698_1, Ecto_sp6_S_contig4_11326_1, Ecto_sp6_S_contig50_13480_1, Ecto_sp6_S_contig24_7364_1, Ecto_sp6_S_contig55_14157_1, Ecto_sp6_S_contig2_5712_1, Ecto_sp6_S_contig32_9631_1, Ecto_sp6_S_contig72_16373_1, Ecto_sp6_S_contig2_5699_1, Ecto_sp6_S_contig12_1972_1, Ecto_sp6_S_contig10_579_1, Ecto_sp6_S_contig7_15951_1, Ecto_sp6_S_contig5_13414_1, Ecto_sp6_S_contig46_12663_1, Ecto_sp6_S_contig6_14702_1, Ecto_sp6_S_contig32_9712_1